Model Exported from COBRA Toolbox (emilpaulitz/PCM): MetaCyc:L-ornithine biosynthesis I
Organism: Arabidopsis thaliana
13 reactions and 6 genes.

1. acetyl-CoA:L-glutamate N-acetyltransferase (R00259_EXP_1), EC 2.3.1.1
   [FA0705] CoA 2:0 [Acetyl coenzyme A] + Glutamate + H+, proton + 23.9241 prot_Q84JF4 → N-Acetyl-L-glutamate + CoA  (chloroplast)
   Genes: NAGS1 [At2g22910]
   Rhea 24292, 24293; KEGG R00259; MetaNetX MNXR190531

2. acetyl-CoA:L-glutamate N-acetyltransferase (reversible) (R00259_REV_EXP_1), EC 2.3.1.1
   N-Acetyl-L-glutamate + CoA + 23.9241 prot_Q84JF4 → [FA0705] CoA 2:0 [Acetyl coenzyme A] + Glutamate + H+, proton  (chloroplast)
   Genes: NAGS1 [At2g22910]
   Rhea 24292, 24293; KEGG R00259; MetaNetX MNXR190531

3. acetyl-CoA:L-glutamate N-acetyltransferase (R00259_EXP_2), EC 2.3.1.1
   [FA0705] CoA 2:0 [Acetyl coenzyme A] + Glutamate + H+, proton + 17.3483 prot_Q9ZUR7 → N-Acetyl-L-glutamate + CoA  (chloroplast)
   Genes: AT2G37500 [At2g37500]
   Rhea 24292, 24293; KEGG R00259; MetaNetX MNXR190531

4. acetyl-CoA:L-glutamate N-acetyltransferase (reversible) (R00259_REV_EXP_2), EC 2.3.1.1
   N-Acetyl-L-glutamate + CoA + 17.3483 prot_Q9ZUR7 → [FA0705] CoA 2:0 [Acetyl coenzyme A] + Glutamate + H+, proton  (chloroplast)
   Genes: AT2G37500 [At2g37500]
   Rhea 24292, 24293; KEGG R00259; MetaNetX MNXR190531

5. acetyl-CoA:L-glutamate N-acetyltransferase (R00259_EXP_3), EC 2.3.1.1
   [FA0705] CoA 2:0 [Acetyl coenzyme A] + Glutamate + H+, proton + 24.0011 prot_B5X4Z4 → N-Acetyl-L-glutamate + CoA  (chloroplast)
   Genes: NAGS2 [At4g37670]
   Rhea 24292, 24293; KEGG R00259; MetaNetX MNXR190531

6. acetyl-CoA:L-glutamate N-acetyltransferase (reversible) (R00259_REV_EXP_3), EC 2.3.1.1
   N-Acetyl-L-glutamate + CoA + 24.0011 prot_B5X4Z4 → [FA0705] CoA 2:0 [Acetyl coenzyme A] + Glutamate + H+, proton  (chloroplast)
   Genes: NAGS2 [At4g37670]
   Rhea 24292, 24293; KEGG R00259; MetaNetX MNXR190531

7. N2-Acetyl-L-ornithine:2-oxoglutarate aminotransferase (reversible) (R02283_REV), EC 2.6.1.11
   Glutamate + N-Acetyl-L-glutamate 5-semialdehyde + 8.75036 prot_Q9M8M7 → alpha-Ketoglutarate, 2-Oxoglutarate + H+, proton + N-Acetylornithine  (chloroplast)
   Genes: WIN1 [At1g80600]
   Rhea 18049, 18050; KEGG R02283; MetaNetX MNXR95388

8. N2-Acetyl-L-ornithine:2-oxoglutarate aminotransferase (R02283), EC 2.6.1.11
   alpha-Ketoglutarate, 2-Oxoglutarate + H+, proton + N-Acetylornithine + 8.75036 prot_Q9M8M7 → Glutamate + N-Acetyl-L-glutamate 5-semialdehyde  (chloroplast)
   Genes: WIN1 [At1g80600]
   Rhea 18049, 18050; KEGG R02283; MetaNetX MNXR95388

9. N-acetyl-L-glutamate-5-semialdehyde:NADP+ 5-oxidoreductase (phosphrylating) (R03443), EC 1.2.1.38
   NADP+ + Orthophosphate + H+, proton + N-Acetyl-L-glutamate 5-semialdehyde + 8.29977 prot_Q93Z70 → NADPH + N-Acetyl-L-glutamate 5-phosphate  (chloroplast)
   Genes: AT2G19940 [At2g19940]
   Rhea 21588, 21589; KEGG R03443; MetaNetX MNXR95530

10. ATP:N-acetyl-L-glutamate 5-phosphotransferase (reversible) (R02649_REV), EC 2.7.2.8
   Adenosine 5-diphosphate + N-Acetyl-L-glutamate 5-phosphate + 0.0542148 prot_Q9SCL7 → Adenosine 5-triphosphate + H+, proton + N-Acetyl-L-glutamate  (chloroplast)
   Genes: NAGK [At3g57560]
   Rhea 14629, 14630; KEGG R02649; MetaNetX MNXR95256

11. ATP:N-acetyl-L-glutamate 5-phosphotransferase (R02649), EC 2.7.2.8
   Adenosine 5-triphosphate + H+, proton + N-Acetyl-L-glutamate + 0.0542148 prot_Q9SCL7 → Adenosine 5-diphosphate + N-Acetyl-L-glutamate 5-phosphate  (chloroplast)
   Genes: NAGK [At3g57560]
   Rhea 14629, 14630; KEGG R02649; MetaNetX MNXR95256

12. N-acetyl-L-glutamate-5-semialdehyde:NADP+ 5-oxidoreductase (phosphrylating) (reversible) (R03443_REV), EC 1.2.1.38
   NADPH + N-Acetyl-L-glutamate 5-phosphate + 8.29977 prot_Q93Z70 → NADP+ + Orthophosphate + H+, proton + N-Acetyl-L-glutamate 5-semialdehyde  (chloroplast)
   Genes: AT2G19940 [At2g19940]
   Rhea 21588, 21589; KEGG R03443; MetaNetX MNXR95530

13. N2-acetyl-L-ornithine amidohydrolase (R00669), EC 3.5.1.14, 3.5.1.16
   H2O, water + N-Acetylornithine + 0.306794 prot_standard → Acetate + L-Ornithine + H+, proton  (chloroplast)
   Rhea 15941, 15942; KEGG R00669; MetaNetX MNXR95377
   Note: Evidence and GPR from Uniprot or BRENDA

Genes: NAGS1, AT2G37500, NAGS2, WIN1, NAGK, AT2G19940